525284.18 (emmamglass/PATHGENN): Primary bile acid biosynthesis
Organism: Gardnerella vaginalis ATCC 14019
4 reactions and 1 gene.
The model file names no subsystems; reactions are grouped by the subsystem or pathway that their identifiers have in BiGG, VMH, KEGG or MetaCyc, so a group may be only a fragment of its pathway.
The model names genes by KEGG entries, such as metg:HT051_02635. These are probably homologs, not this organism's own genes.

1. Glycochenodeoxycholate amidohydrolase, EC 3.5.1.24
   Glycochenodeoxycholate + H2O <-> Chenodiol + Glycine  (cytosol)
   Genes: metg:HT051_02635

2. Glycocholate amidohydrolase, EC 3.5.1.24
   Glycocholate + H2O <-> Cholate + Glycine  (cytosol)
   Genes: metg:HT051_02635

3. Taurocholate amidohydrolase, EC 3.5.1.24
   Taurocholate + H2O <-> Taurine + Cholate  (cytosol)
   Genes: metg:HT051_02635

4. chenodeoxycholoyltaurine amidohydrolase, EC 3.5.1.24, 3.5.1.74
   Taurochenodeoxycholate + H2O <-> Taurine + Chenodiol  (cytosol)
   Genes: metg:HT051_02635